Nicotinate and nicotinamide metabolism in Lacticaseibacillus casei 12A
Subsystem of Lactobacillus casei 12A (Tjmoutinho/Lactobacillus), a genome-scale metabolic model of Lacticaseibacillus casei 12A. It holds 10 reactions and 9 genes.
The model file names no subsystems; reactions are grouped by the subsystem or pathway that their identifiers have in BiGG, VMH, KEGG or MetaCyc, so a group may be only a fragment of its pathway.

- Phosphate + N-Ribosylnicotinamide <-> H+ + Nicotinamide + Ribose 1-phosphate in the cytosol. N-Ribosylnicotinamide:orthophosphate ribosyltransferase (EC 2.4.2.1), encoded by 1051650_._4_._peg_._250.
- H2O + Nicotinamide -> NH3 + Niacin in the cytosol. Nicotinamide amidohydrolase (EC 3.5.1.19, 3.5.1.4), encoded by 1051650_._4_._peg_._2715.
- Phosphate + Nicotinate D-ribonucleoside <-> H+ + Niacin + Ribose 1-phosphate in the cytosol. Nicotinate D-ribonucleoside:orthophosphate ribosyltransferase (EC 2.4.2.1), encoded by 1051650_._4_._peg_._250.
- PPi + Nicotinate ribonucleotide <-> PRPP + Niacin in the cytosol. Nicotinate D-ribonucleotide:diphosphate phosphoribosyltransferase (EC 2.4.2.11), encoded by 1051650_._4_._peg_._1668 or 1051650_._4_._peg_._2714.
- H+ + PRPP + Quinolinate -> CO2 + PPi + Nicotinate ribonucleotide in the cytosol. Nicotinate-nucleotide:pyrophosphate phosphoribosyltransferase (carboxylating) (EC 2.4.2.19), encoded by 1051650_._4_._peg_._1868.
- ATP + Nicotinate ribonucleotide <-> PPi + Deamido-NAD in the cytosol. ATP:nicotinamide-nucleotide adenylyltransferase (EC 2.7.7.1, 2.7.7.18), encoded by 1051650_._4_._peg_._1551 or 1051650_._4_._peg_._1551.
- ATP + NH3 + Deamido-NAD -> NAD + PPi + AMP + 2 H+ in the cytosol. deamido-NAD+:ammonia ligase (AMP-forming) (EC 6.3.1.5, 6.3.5.1), encoded by 1051650_._4_._peg_._1666.
- ATP + N-Ribosylnicotinamide <-> ADP + H+ + Nicotinamide ribonucleotide in the cytosol. ATP:N-ribosylnicotinamide 5'-phosphotransferase (EC 2.7.1.22), encoded by 1051650_._4_._peg_._1519.
- ATP + Nicotinamide ribonucleotide <-> NAD + PPi in the cytosol. ATP:nicotinamide-nucleotide adenylyltransferase (EC 2.7.7.1, 2.7.7.18), encoded by 1051650_._4_._peg_._1551.
- ATP + NAD <-> NADP + ADP + H+ in the cytosol. ATP:NAD+ 2'-phosphotransferase (EC 2.7.1.23), encoded by 1051650_._4_._peg_._725.